180_genome (pavan-kumar-s/community_modelling), a genome-scale metabolic model of an organism or community that the file does not name: subsystems with one or two reactions (part 2 of 4)

UDP-N-acetyl-D-galactosamine biosynthesis I
1. UDP-N-acetyl-D-glucosamine 4-epimerase (rxn00295_c0), EC 5.1.3.2
   UDP-N-acetylglucosamine <-> UDP-N-acetyl-D-galactosamine  (cytosol)
   Genes: NODE_1_2131352_2132332

teichuronic acid biosynthesis (B. subtilis 168)
1. UDP-N-acetyl-D-glucosamine 4-epimerase (rxn00295_c0), EC 5.1.3.2
   UDP-N-acetylglucosamine <-> UDP-N-acetyl-D-galactosamine  (cytosol)
   Genes: NODE_1_2131352_2132332

6-hydroxymethyl-dihydropterin diphosphate biosynthesis III (Chlamydia)
1. GTP 7,8-8,9-dihydrolase (diphosphate-forming) (rxn00300_c0), EC 3.5.4.25
   3 H2O + GTP -> PPi + 3 H+ + Formate + 2,5-Diamino-6-(5'-phosphoribosylamino)-4-pyrimidineone  (cytosol)
   Genes: NODE_1_1902333_1901131

3-dehydroquinate biosynthesis II (archaea)
1. ATP:L-aspartate 4-phosphotransferase (rxn00337_c0), EC 2.7.2.4
   ATP + L-Aspartate <-> ADP + 4-Phospho-L-aspartate  (cytosol)
   Genes: NODE_2_44256_43075
2. L-Aspartate-4-semialdehyde:NADP+ oxidoreductase (phosphorylating) (rxn01643_c0), EC 1.2.1.11
   Phosphate + NADP + L-Aspartate4-semialdehyde <-> H+ + NADPH + 4-Phospho-L-aspartate  (cytosol)
   Genes: NODE_1_77929_78906

spermidine biosynthesis II
1. ATP:L-aspartate 4-phosphotransferase (rxn00337_c0), EC 2.7.2.4
   ATP + L-Aspartate <-> ADP + 4-Phospho-L-aspartate  (cytosol)
   Genes: NODE_2_44256_43075
2. L-Aspartate-4-semialdehyde:NADP+ oxidoreductase (phosphorylating) (rxn01643_c0), EC 1.2.1.11
   Phosphate + NADP + L-Aspartate4-semialdehyde <-> H+ + NADPH + 4-Phospho-L-aspartate  (cytosol)
   Genes: NODE_1_77929_78906

grixazone biosynthesis
1. ATP:L-aspartate 4-phosphotransferase (rxn00337_c0), EC 2.7.2.4
   ATP + L-Aspartate <-> ADP + 4-Phospho-L-aspartate  (cytosol)
   Genes: NODE_2_44256_43075
2. L-Aspartate-4-semialdehyde:NADP+ oxidoreductase (phosphorylating) (rxn01643_c0), EC 1.2.1.11
   Phosphate + NADP + L-Aspartate4-semialdehyde <-> H+ + NADPH + 4-Phospho-L-aspartate  (cytosol)
   Genes: NODE_1_77929_78906

L-methionine biosynthesis IV
1. ATP:L-aspartate 4-phosphotransferase (rxn00337_c0), EC 2.7.2.4
   ATP + L-Aspartate <-> ADP + 4-Phospho-L-aspartate  (cytosol)
   Genes: NODE_2_44256_43075
2. L-Aspartate-4-semialdehyde:NADP+ oxidoreductase (phosphorylating) (rxn01643_c0), EC 1.2.1.11
   Phosphate + NADP + L-Aspartate4-semialdehyde <-> H+ + NADPH + 4-Phospho-L-aspartate  (cytosol)
   Genes: NODE_1_77929_78906

PWY-6559-2
1. ATP:L-aspartate 4-phosphotransferase (rxn00337_c0), EC 2.7.2.4
   ATP + L-Aspartate <-> ADP + 4-Phospho-L-aspartate  (cytosol)
   Genes: NODE_2_44256_43075
2. L-Aspartate-4-semialdehyde:NADP+ oxidoreductase (phosphorylating) (rxn01643_c0), EC 1.2.1.11
   Phosphate + NADP + L-Aspartate4-semialdehyde <-> H+ + NADPH + 4-Phospho-L-aspartate  (cytosol)
   Genes: NODE_1_77929_78906

L-asparagine biosynthesis II
1. L-Aspartate:ammonia ligase (AMP-forming) (rxn00340_c0), EC 6.3.5.4
   NH3 + ATP + L-Aspartate -> PPi + 2 H+ + AMP + L-Asparagine  (cytosol)
   Genes: NODE_1_2073589_2075343

L-asparagine degradation I
1. L-Asparagine amidohydrolase (rxn00342_c0), EC 3.5.1.38, 3.5.1.1
   H2O + L-Asparagine -> NH3 + L-Aspartate  (cytosol)
   Genes: NODE_1_182162_181176

5,6-dimethylbenzimidazole biosynthesis I (aerobic)
1. ATP:riboflavin 5'-phosphotransferase (rxn00392_c0), EC 2.7.1.26
   Riboflavin + ATP -> H+ + ADP + FMN  (cytosol)

roseoflavin biosynthesis
1. ATP:riboflavin 5'-phosphotransferase (rxn00392_c0), EC 2.7.1.26
   Riboflavin + ATP -> H+ + ADP + FMN  (cytosol)

L-ornithine degradation II (Stickland reaction)
1. L-Arginine iminohydrolase (rxn00395_c0), EC 3.5.3.6
   H2O + L-Arginine -> NH3 + Citrulline  (cytosol)
2. Carbamoyl-phosphate:L-ornithine carbamoyltransferase (rxn01019_c0), EC 2.1.3.3
   Carbamoylphosphate + Ornithine <-> Phosphate + H+ + Citrulline  (cytosol)
   Genes: NODE_1_1707382_1706441 and NODE_1_13382_14302

PWY4
1. L-Arginine iminohydrolase (rxn00395_c0), EC 3.5.3.6
   H2O + L-Arginine -> NH3 + Citrulline  (cytosol)

arginine dependent acid resistance
1. L-arginine carboxy-lyase (agmatine-forming) (rxn00405_c0), EC 4.1.1.19
   H+ + L-Arginine -> CO2 + Agmatine  (cytosol)
   Genes: NODE_1_829511_828099

L-arginine degradation III (arginine decarboxylase/agmatinase pathway)
1. L-arginine carboxy-lyase (agmatine-forming) (rxn00405_c0), EC 4.1.1.19
   H+ + L-Arginine -> CO2 + Agmatine  (cytosol)
   Genes: NODE_1_829511_828099

putrescine biosynthesis I
1. L-arginine carboxy-lyase (agmatine-forming) (rxn00405_c0), EC 4.1.1.19
   H+ + L-Arginine -> CO2 + Agmatine  (cytosol)
   Genes: NODE_1_829511_828099

spermidine biosynthesis III
1. L-arginine carboxy-lyase (agmatine-forming) (rxn00405_c0), EC 4.1.1.19
   H+ + L-Arginine -> CO2 + Agmatine  (cytosol)
   Genes: NODE_1_829511_828099

D-cycloserine biosynthesis
1. acetyl-CoA:L-serine O-acetyltransferase (rxn00423_c0), EC 2.3.1.30
   Acetyl-CoA + L-Serine -> CoA + O-Acetyl-L-serine  (cytosol)
   Genes: NODE_1_1854380_1853766

N-3-oxalyl-L-2,3-diaminopropanoate biosynthesis
1. acetyl-CoA:L-serine O-acetyltransferase (rxn00423_c0), EC 2.3.1.30
   Acetyl-CoA + L-Serine -> CoA + O-Acetyl-L-serine  (cytosol)
   Genes: NODE_1_1854380_1853766

betanidin degradation
1. methanol:hydrogen-peroxide oxidoreductase (rxn00427_c0), EC 1.11.1.6, 1.11.1.21
   H2O2 + Methanol -> 2 H2O + Formaldehyde  (cytosol)
   Genes: NODE_2_88060_87392

matairesinol biosynthesis
1. methanol:hydrogen-peroxide oxidoreductase (rxn00427_c0), EC 1.11.1.6, 1.11.1.21
   H2O2 + Methanol -> 2 H2O + Formaldehyde  (cytosol)
   Genes: NODE_2_88060_87392

sesamin biosynthesis
1. methanol:hydrogen-peroxide oxidoreductase (rxn00427_c0), EC 1.11.1.6, 1.11.1.21
   H2O2 + Methanol -> 2 H2O + Formaldehyde  (cytosol)
   Genes: NODE_2_88060_87392

justicidin B biosynthesis
1. methanol:hydrogen-peroxide oxidoreductase (rxn00427_c0), EC 1.11.1.6, 1.11.1.21
   H2O2 + Methanol -> 2 H2O + Formaldehyde  (cytosol)
   Genes: NODE_2_88060_87392

baicalein degradation (hydrogen peroxide detoxification)
1. methanol:hydrogen-peroxide oxidoreductase (rxn00427_c0), EC 1.11.1.6, 1.11.1.21
   H2O2 + Methanol -> 2 H2O + Formaldehyde  (cytosol)
   Genes: NODE_2_88060_87392

luteolin triglucuronide degradation
1. methanol:hydrogen-peroxide oxidoreductase (rxn00427_c0), EC 1.11.1.6, 1.11.1.21
   H2O2 + Methanol -> 2 H2O + Formaldehyde  (cytosol)
   Genes: NODE_2_88060_87392

thiamine salvage III
1. ATP:thiamine diphosphotransferase (rxn00440_c0), EC 2.7.6.2
   ATP + Thiamin -> H+ + TPP + AMP  (cytosol)
2. ATP:thiamine-diphosphate phosphotransferase (rxn00437_c0), EC 2.7.6.2
   TPP + ATP -> ADP + Thiamin triphosphate  (cytosol)

thiamine triphosphate metabolism
1. ATP:thiamine-diphosphate phosphotransferase (rxn00437_c0), EC 2.7.6.2
   TPP + ATP -> ADP + Thiamin triphosphate  (cytosol)

(S)-reticuline biosynthesis I
1. L-Tryptophan:2-oxoglutarate aminotransferase (rxn00483_c0), EC 2.6.1.1, 2.6.1.57, 2.6.1.27
   2-Oxoglutarate + L-Tryptophan <-> L-Glutamate + Indolepyruvate  (cytosol)
   Genes: NODE_1_82255_83433 or NODE_1_886955_885795 or NODE_1_1849522_1850661
2. 5-Hydroxy-L-tryptophan:2-oxoglutarate aminotransferase (rxn01947_c0), EC 2.6.1.1, 2.6.1.57, 2.6.1.27
   2-Oxoglutarate + 5-Hydroxy-L-tryptophan <-> L-Glutamate + 5-Hydroxyindolepyruvate  (cytosol)
   Genes: NODE_1_82255_83433 or NODE_1_886955_885795 or NODE_1_1849522_1850661

rosmarinic acid biosynthesis I
1. L-Tryptophan:2-oxoglutarate aminotransferase (rxn00483_c0), EC 2.6.1.1, 2.6.1.57, 2.6.1.27
   2-Oxoglutarate + L-Tryptophan <-> L-Glutamate + Indolepyruvate  (cytosol)
   Genes: NODE_1_82255_83433 or NODE_1_886955_885795 or NODE_1_1849522_1850661
2. 5-Hydroxy-L-tryptophan:2-oxoglutarate aminotransferase (rxn01947_c0), EC 2.6.1.1, 2.6.1.57, 2.6.1.27
   2-Oxoglutarate + 5-Hydroxy-L-tryptophan <-> L-Glutamate + 5-Hydroxyindolepyruvate  (cytosol)
   Genes: NODE_1_82255_83433 or NODE_1_886955_885795 or NODE_1_1849522_1850661

L-tryptophan degradation VIII (to tryptophol)
1. L-Tryptophan:2-oxoglutarate aminotransferase (rxn00483_c0), EC 2.6.1.1, 2.6.1.57, 2.6.1.27
   2-Oxoglutarate + L-Tryptophan <-> L-Glutamate + Indolepyruvate  (cytosol)
   Genes: NODE_1_82255_83433 or NODE_1_886955_885795 or NODE_1_1849522_1850661
2. 5-Hydroxy-L-tryptophan:2-oxoglutarate aminotransferase (rxn01947_c0), EC 2.6.1.1, 2.6.1.57, 2.6.1.27
   2-Oxoglutarate + 5-Hydroxy-L-tryptophan <-> L-Glutamate + 5-Hydroxyindolepyruvate  (cytosol)
   Genes: NODE_1_82255_83433 or NODE_1_886955_885795 or NODE_1_1849522_1850661

L-tyrosine degradation II
1. L-Tryptophan:2-oxoglutarate aminotransferase (rxn00483_c0), EC 2.6.1.1, 2.6.1.57, 2.6.1.27
   2-Oxoglutarate + L-Tryptophan <-> L-Glutamate + Indolepyruvate  (cytosol)
   Genes: NODE_1_82255_83433 or NODE_1_886955_885795 or NODE_1_1849522_1850661
2. 5-Hydroxy-L-tryptophan:2-oxoglutarate aminotransferase (rxn01947_c0), EC 2.6.1.1, 2.6.1.57, 2.6.1.27
   2-Oxoglutarate + 5-Hydroxy-L-tryptophan <-> L-Glutamate + 5-Hydroxyindolepyruvate  (cytosol)
   Genes: NODE_1_82255_83433 or NODE_1_886955_885795 or NODE_1_1849522_1850661

4-hydroxybenzoate biosynthesis I (eukaryotes)
1. L-Tryptophan:2-oxoglutarate aminotransferase (rxn00483_c0), EC 2.6.1.1, 2.6.1.57, 2.6.1.27
   2-Oxoglutarate + L-Tryptophan <-> L-Glutamate + Indolepyruvate  (cytosol)
   Genes: NODE_1_82255_83433 or NODE_1_886955_885795 or NODE_1_1849522_1850661
2. 5-Hydroxy-L-tryptophan:2-oxoglutarate aminotransferase (rxn01947_c0), EC 2.6.1.1, 2.6.1.57, 2.6.1.27
   2-Oxoglutarate + 5-Hydroxy-L-tryptophan <-> L-Glutamate + 5-Hydroxyindolepyruvate  (cytosol)
   Genes: NODE_1_82255_83433 or NODE_1_886955_885795 or NODE_1_1849522_1850661

4-hydroxyphenylpyruvate biosynthesis
1. L-Tryptophan:2-oxoglutarate aminotransferase (rxn00483_c0), EC 2.6.1.1, 2.6.1.57, 2.6.1.27
   2-Oxoglutarate + L-Tryptophan <-> L-Glutamate + Indolepyruvate  (cytosol)
   Genes: NODE_1_82255_83433 or NODE_1_886955_885795 or NODE_1_1849522_1850661
2. 5-Hydroxy-L-tryptophan:2-oxoglutarate aminotransferase (rxn01947_c0), EC 2.6.1.1, 2.6.1.57, 2.6.1.27
   2-Oxoglutarate + 5-Hydroxy-L-tryptophan <-> L-Glutamate + 5-Hydroxyindolepyruvate  (cytosol)
   Genes: NODE_1_82255_83433 or NODE_1_886955_885795 or NODE_1_1849522_1850661

atromentin biosynthesis
1. L-Tryptophan:2-oxoglutarate aminotransferase (rxn00483_c0), EC 2.6.1.1, 2.6.1.57, 2.6.1.27
   2-Oxoglutarate + L-Tryptophan <-> L-Glutamate + Indolepyruvate  (cytosol)
   Genes: NODE_1_82255_83433 or NODE_1_886955_885795 or NODE_1_1849522_1850661
2. 5-Hydroxy-L-tryptophan:2-oxoglutarate aminotransferase (rxn01947_c0), EC 2.6.1.1, 2.6.1.57, 2.6.1.27
   2-Oxoglutarate + 5-Hydroxy-L-tryptophan <-> L-Glutamate + 5-Hydroxyindolepyruvate  (cytosol)
   Genes: NODE_1_82255_83433 or NODE_1_886955_885795 or NODE_1_1849522_1850661

indole-3-acetate biosynthesis VI (bacteria)
1. L-Tryptophan:2-oxoglutarate aminotransferase (rxn00483_c0), EC 2.6.1.1, 2.6.1.57, 2.6.1.27
   2-Oxoglutarate + L-Tryptophan <-> L-Glutamate + Indolepyruvate  (cytosol)
   Genes: NODE_1_82255_83433 or NODE_1_886955_885795 or NODE_1_1849522_1850661
2. 5-Hydroxy-L-tryptophan:2-oxoglutarate aminotransferase (rxn01947_c0), EC 2.6.1.1, 2.6.1.57, 2.6.1.27
   2-Oxoglutarate + 5-Hydroxy-L-tryptophan <-> L-Glutamate + 5-Hydroxyindolepyruvate  (cytosol)
   Genes: NODE_1_82255_83433 or NODE_1_886955_885795 or NODE_1_1849522_1850661

L-tryptophan degradation IV (via indole-3-lactate)
1. L-Tryptophan:2-oxoglutarate aminotransferase (rxn00483_c0), EC 2.6.1.1, 2.6.1.57, 2.6.1.27
   2-Oxoglutarate + L-Tryptophan <-> L-Glutamate + Indolepyruvate  (cytosol)
   Genes: NODE_1_82255_83433 or NODE_1_886955_885795 or NODE_1_1849522_1850661
2. 5-Hydroxy-L-tryptophan:2-oxoglutarate aminotransferase (rxn01947_c0), EC 2.6.1.1, 2.6.1.57, 2.6.1.27
   2-Oxoglutarate + 5-Hydroxy-L-tryptophan <-> L-Glutamate + 5-Hydroxyindolepyruvate  (cytosol)
   Genes: NODE_1_82255_83433 or NODE_1_886955_885795 or NODE_1_1849522_1850661

L-histidine degradation V
1. L-Phenylalanine:2-oxoglutarate aminotransferase (rxn00493_c0), EC 2.6.1.1, 2.6.1.57, 2.6.1.27
   2-Oxoglutarate + L-Phenylalanine <-> L-Glutamate + Phenylpyruvate  (cytosol)
   Genes: NODE_1_82255_83433 or NODE_1_886955_885795 or NODE_1_1849522_1850661 or NODE_1_1700195_1699014 or NODE_1_455616_456815

L-homophenylalanine biosynthesis
1. L-Phenylalanine:2-oxoglutarate aminotransferase (rxn00493_c0), EC 2.6.1.1, 2.6.1.57, 2.6.1.27
   2-Oxoglutarate + L-Phenylalanine <-> L-Glutamate + Phenylpyruvate  (cytosol)
   Genes: NODE_1_82255_83433 or NODE_1_886955_885795 or NODE_1_1849522_1850661 or NODE_1_1700195_1699014 or NODE_1_455616_456815

L-lysine degradation XI (mammalian)
1. N6-(L-1,3-Dicarboxypropyl)-L-lysine:NADP+ oxidoreductase (L-lysine-forming) (rxn00511_c0), EC 1.5.1.8
   H2O + NADP + Saccharopine <-> H+ + 2-Oxoglutarate + NADPH + L-Lysine  (cytosol)
   Genes: NODE_1_853957_853163
2. L-2-Aminoadipate:2-oxoglutarate aminotransferase (rxn01423_c0), EC 2.6.1.39
   2-Oxoglutarate + L-2-Aminoadipate <-> L-Glutamate + 2-Oxoadipate  (cytosol)
   Genes: NODE_1_82285_83442 or NODE_1_886955_885795 or NODE_1_1849522_1850661

jadomycin biosynthesis
1. Acetyl-CoA:carbon-dioxide ligase (ADP-forming) (rxn00533_c0), EC 6.4.1.2
   ATP + Acetyl-CoA + H2CO3 -> Phosphate + H+ + ADP + Malonyl-CoA  (cytosol)
   Genes: (NODE_1_782897_781563 or NODE_1_199504_202917 or NODE_1_780663_779881) and NODE_1_781529_780693

glycine biosynthesis IV
1. L-threonine acetaldehyde-lyase (glycine-forming) (rxn00541_c0), EC 4.1.2.48, 4.1.2.5
   L-Threonine -> Acetaldehyde + Glycine  (cytosol)
   Genes: NODE_1_1074642_1073653
2. L-Allothreonine acetaldehyde-lyase (rxn04142_c0), EC 4.1.2.48, 4.1.2.5
   L-Allothreonine <-> Acetaldehyde + Glycine  (cytosol)
   Genes: NODE_1_1074642_1073653

3-oxoadipate degradation
1. Succinyl-CoA:acetyl-CoA C-acyltransferase (rxn00598_c0), EC 2.3.1.9, 2.3.1.16
   CoA + 3-Oxoadipyl-CoA -> Acetyl-CoA + Succinyl-CoA  (cytosol)
   Genes: NODE_1_1664645_1663482 or NODE_1_477156_478349

4-methylcatechol degradation (ortho cleavage)
1. Succinyl-CoA:acetyl-CoA C-acyltransferase (rxn00598_c0), EC 2.3.1.9, 2.3.1.16
   CoA + 3-Oxoadipyl-CoA -> Acetyl-CoA + Succinyl-CoA  (cytosol)
   Genes: NODE_1_1664645_1663482 or NODE_1_477156_478349

CDP-diacylglycerol biosynthesis II
1. sn-Glycerol-3-phosphate:NAD+ 2-oxidoreductase (rxn00611_c0), EC 1.1.1.8
   H+ + NADH + Glycerone-phosphate -> NAD + Glycerol-3-phosphate  (cytosol)
   Genes: NODE_1_1421139_1420153
2. sn-Glycerol-3-phosphate:NADP+ 2-oxidoreductase (rxn00612_c0), EC 1.1.1.94
   H+ + NADPH + Glycerone-phosphate -> NADP + Glycerol-3-phosphate  (cytosol)
   Genes: NODE_1_1421139_1420153

CDP-diacylglycerol biosynthesis I
1. sn-Glycerol-3-phosphate:NAD+ 2-oxidoreductase (rxn00611_c0), EC 1.1.1.8
   H+ + NADH + Glycerone-phosphate -> NAD + Glycerol-3-phosphate  (cytosol)
   Genes: NODE_1_1421139_1420153
2. sn-Glycerol-3-phosphate:NADP+ 2-oxidoreductase (rxn00612_c0), EC 1.1.1.94
   H+ + NADPH + Glycerone-phosphate -> NADP + Glycerol-3-phosphate  (cytosol)
   Genes: NODE_1_1421139_1420153

CDP-diacylglycerol biosynthesis III
1. sn-Glycerol-3-phosphate:NAD+ 2-oxidoreductase (rxn00611_c0), EC 1.1.1.8
   H+ + NADH + Glycerone-phosphate -> NAD + Glycerol-3-phosphate  (cytosol)
   Genes: NODE_1_1421139_1420153
2. sn-Glycerol-3-phosphate:NADP+ 2-oxidoreductase (rxn00612_c0), EC 1.1.1.94
   H+ + NADPH + Glycerone-phosphate -> NADP + Glycerol-3-phosphate  (cytosol)
   Genes: NODE_1_1421139_1420153

glycerol-3-phosphate shuttle
1. sn-Glycerol-3-phosphate:NAD+ 2-oxidoreductase (rxn00611_c0), EC 1.1.1.8
   H+ + NADH + Glycerone-phosphate -> NAD + Glycerol-3-phosphate  (cytosol)
   Genes: NODE_1_1421139_1420153

phosphatidate biosynthesis (yeast)
1. sn-Glycerol-3-phosphate:NAD+ 2-oxidoreductase (rxn00611_c0), EC 1.1.1.8
   H+ + NADH + Glycerone-phosphate -> NAD + Glycerol-3-phosphate  (cytosol)
   Genes: NODE_1_1421139_1420153

glycerol degradation I
1. ATP:glycerol 3-phosphotransferase (rxn00615_c0), EC 2.7.1.30
   ATP + Glycerol -> H+ + ADP + Glycerol-3-phosphate  (cytosol)
   Genes: NODE_1_1219631_1218156

D-sorbitol degradation I
1. D-Glucitol:NAD+ 2-oxidoreductase (rxn00634_c0), EC 1.1.1.14
   NAD + Sorbitol <-> H+ + NADH + D-Fructose  (cytosol)
   Genes: NODE_2_34432_33404
2. L-iditol:NAD+ 2-oxidoreductase (rxn04943_c0), EC 1.1.1.14
   NAD + L-Iditol <-> H+ + NADH + L-Sorbose  (cytosol)
   Genes: NODE_2_34432_33404

L-cysteine degradation III
1. L-Cysteine:2-oxoglutarate aminotransferase (rxn00647_c0), EC 2.6.1.1
   2-Oxoglutarate + L-Cysteine <-> L-Glutamate + Mercaptopyruvate  (cytosol)
   Genes: NODE_1_82255_83433 or NODE_1_886955_885795 or NODE_1_1849522_1850661

L-cysteine biosynthesis VIII (Thermococcus kodakarensis)
1. O3-acetyl-L-serine:hydrogen-sulfide 2-amino-2-carboxyethyltransferase (rxn00649_c0), EC 2.5.1.47
   O-Acetyl-L-serine + H2S -> Acetate + L-Cysteine  (cytosol)
   Genes: NODE_1_1472238_1471324 or NODE_2_211118_210192

PWY3
1. L-cysteinylglycine dipeptidase (rxn00650_c0), EC 3.4.13.18
   H2O + Cys-Gly -> Glycine + L-Cysteine  (cytosol)
   Genes: NODE_1_902510_901071

putrescine degradation V
1. 3-aminopropanal:NAD+ oxidoreductase (rxn00653_c0), EC 1.2.1.3, 1.1.1.70
   2 H+ + NADH + beta-Alanine <-> H2O + NAD + 3-Aminopropanal  (cytosol)
   Genes: NODE_1_1233389_1230780
2. 4-aminobutanal:NAD+ 1-oxidoreductase (rxn01851_c0), EC 1.2.1.3, 1.1.1.70
   H2O + NAD + 4-Aminobutanal -> 2 H+ + NADH + GABA  (cytosol)
   Genes: NODE_1_1233389_1230780

beta-alanine degradation II
1. L-Alanine:3-oxopropanoate aminotransferase (rxn00656_c0), EC 2.6.1.18
   L-Alanine + 3-Oxopropanoate <-> Pyruvate + beta-Alanine  (cytosol)
   Genes: NODE_1_1310218_1308881
2. L-Alanine:3-oxopropanoate aminotransferase (rxn02925_c0), EC 2.6.1.18
   L-Alanine + 3-Oxo-2-methylpropanoate <-> Pyruvate + L-3-Amino-isobutyrate  (cytosol)
   Genes: NODE_1_1310218_1308881

nicotine degradation I (pyridine pathway)
1. beta-alanine:2-oxoglutarate aminotransferase (rxn00657_c0), EC 2.6.1.19
   2-Oxoglutarate + beta-Alanine <-> L-Glutamate + 3-Oxopropanoate  (cytosol)
   Genes: NODE_2_123556_122360
2. 4-Aminobutanoate:2-oxoglutarate aminotransferase (rxn01204_c0), EC 2.6.1.19
   2-Oxoglutarate + GABA <-> L-Glutamate + 4-Oxobutanoate  (cytosol)
   Genes: NODE_2_123556_122360

4-aminobutanoate degradation I
1. beta-alanine:2-oxoglutarate aminotransferase (rxn00657_c0), EC 2.6.1.19
   2-Oxoglutarate + beta-Alanine <-> L-Glutamate + 3-Oxopropanoate  (cytosol)
   Genes: NODE_2_123556_122360
2. 4-Aminobutanoate:2-oxoglutarate aminotransferase (rxn01204_c0), EC 2.6.1.19
   2-Oxoglutarate + GABA <-> L-Glutamate + 4-Oxobutanoate  (cytosol)
   Genes: NODE_2_123556_122360

4-aminobutanoate degradation III
1. beta-alanine:2-oxoglutarate aminotransferase (rxn00657_c0), EC 2.6.1.19
   2-Oxoglutarate + beta-Alanine <-> L-Glutamate + 3-Oxopropanoate  (cytosol)
   Genes: NODE_2_123556_122360
2. 4-Aminobutanoate:2-oxoglutarate aminotransferase (rxn01204_c0), EC 2.6.1.19
   2-Oxoglutarate + GABA <-> L-Glutamate + 4-Oxobutanoate  (cytosol)
   Genes: NODE_2_123556_122360

4-aminobutanoate degradation II
1. beta-alanine:2-oxoglutarate aminotransferase (rxn00657_c0), EC 2.6.1.19
   2-Oxoglutarate + beta-Alanine <-> L-Glutamate + 3-Oxopropanoate  (cytosol)
   Genes: NODE_2_123556_122360
2. 4-Aminobutanoate:2-oxoglutarate aminotransferase (rxn01204_c0), EC 2.6.1.19
   2-Oxoglutarate + GABA <-> L-Glutamate + 4-Oxobutanoate  (cytosol)
   Genes: NODE_2_123556_122360

pyruvate fermentation to propanoate I
1. (S)-2-Methyl-3-oxopropanoyl-CoA:pyruvate carboxyltransferase (rxn00678_c0), EC 2.1.3.1
   Pyruvate + D-methylmalonyl-CoA <-> Oxaloacetate + Propionyl-CoA  (cytosol)
   Genes: NODE_1_199504_202917

glycine biosynthesis I
1. 5,10-Methylenetetrahydrofolate:glycine hydroxymethyltransferase (rxn00692_c0), EC 2.1.2.1
   H2O + Glycine + 5-10-Methylenetetrahydrofolate <-> L-Serine + Tetrahydrofolate  (cytosol)
   Genes: NODE_1_445649_446860
2. 5,10-methylenetetrahydromethanopterin:glycine hydroxymethyltransferase (rxn15964_c0), EC 2.1.2.1
   L-Serine + H4MPT -> H2O + Glycine + 5,10-Methylenetetrahydromethanopterin  (cytosol)
   Genes: NODE_1_445649_446860 Closed in the default model.

glycine betaine degradation II (mammalian)
1. 5,10-Methylenetetrahydrofolate:glycine hydroxymethyltransferase (rxn00692_c0), EC 2.1.2.1
   H2O + Glycine + 5-10-Methylenetetrahydrofolate <-> L-Serine + Tetrahydrofolate  (cytosol)
   Genes: NODE_1_445649_446860
2. 5,10-methylenetetrahydromethanopterin:glycine hydroxymethyltransferase (rxn15964_c0), EC 2.1.2.1
   L-Serine + H4MPT -> H2O + Glycine + 5,10-Methylenetetrahydromethanopterin  (cytosol)
   Genes: NODE_1_445649_446860 Closed in the default model.

L-methionine salvage from L-homocysteine
1. 5-Methyltetrahydrofolate:L-homocysteine S-methyltransferase (rxn00693_c0), EC 2.1.1.13
   Homocysteine + 5-Methyltetrahydrofolate -> L-Methionine + Tetrahydrofolate  (cytosol)
   Genes: NODE_1_2179668_2178055
2. 5-methyltetrahydropteroyltri-L-glutamate:L-selenohomocysteine Se-methyltransferase (rxn16206_c0), EC 2.1.1.13
   5-Methyltetrahydropteroyltri-L-glutamate + Selenohomocysteine <-> Tetrahydropteroyltri-L-glutamate + Selenomethionine  (cytosol)
   Genes: NODE_1_2179668_2178055

pyrimidine nucleobases salvage I
1. UMP:diphosphate phospho-alpha-D-ribosyltransferase (rxn00711_c0), EC 2.4.2.9
   PRPP + Uracil -> PPi + H+ + UMP  (cytosol)
   Genes: NODE_1_2060289_2059666

acridone alkaloid biosynthesis
1. chorismate pyruvate-lyase (amino-accepting; anthranilate-forming) (rxn00726_c0), EC 4.1.3.27
   NH3 + Chorismate -> H2O + H+ + Pyruvate + Anthranilate  (cytosol)
   Genes: NODE_1_986001_984583 and NODE_1_984580_984017
2. Chorismate pyruvate-lyase (amino-accepting) (rxn00727_c0), EC 4.1.3.27
   L-Glutamine + Chorismate -> H+ + Pyruvate + L-Glutamate + Anthranilate  (cytosol)
   Genes: NODE_1_986001_984583 and NODE_1_984580_984017

4-hydroxy-2(1H)-quinolone biosynthesis
1. chorismate pyruvate-lyase (amino-accepting; anthranilate-forming) (rxn00726_c0), EC 4.1.3.27
   NH3 + Chorismate -> H2O + H+ + Pyruvate + Anthranilate  (cytosol)
   Genes: NODE_1_986001_984583 and NODE_1_984580_984017
2. Chorismate pyruvate-lyase (amino-accepting) (rxn00727_c0), EC 4.1.3.27
   L-Glutamine + Chorismate -> H+ + Pyruvate + L-Glutamate + Anthranilate  (cytosol)
   Genes: NODE_1_986001_984583 and NODE_1_984580_984017

glycerol degradation II
1. ATP:glycerone phosphotransferase (rxn00744_c0), EC 2.7.1.29
   ATP + Glycerone -> H+ + ADP + Glycerone-phosphate  (cytosol)

PRPP biosynthesis
1. ATP:D-ribose-5-phosphate diphosphotransferase (rxn00770_c0), EC 2.7.6.1
   ATP + ribose-5-phosphate -> H+ + AMP + PRPP  (cytosol)
   Genes: NODE_1_1401274_1400333
2. ATP:D-ribose-5-phosphate diphosphotransferase (rxn15108_c0), EC 2.7.6.1
   ATP + alpha-D-Ribose 5-phosphate -> H+ + AMP + PRPP  (cytosol)
   Genes: NODE_1_1401274_1400333

arsenate detoxification V
1. D-Glyceraldehyde-3-phosphate:NAD+ oxidoreductase(phosphorylating) (rxn00781_c0), EC 1.2.1.12
   Phosphate + NAD + Glyceraldehyde3-phosphate <-> H+ + NADH + 1,3-Bisphospho-D-glycerate  (cytosol)
   Genes: NODE_1_203358_204347 or NODE_1_204745_205746

galactitol degradation
1. ATP:D-tagatose-6-phosphate 1-phosphotransferase (rxn02314_c0), EC 2.7.1.11
   ATP + D-Tagatose 6-phosphate -> H+ + ADP + D-Tagatose 1,6-biphosphate  (cytosol)
   Genes: NODE_1_1568970_1567885
2. D-tagatose 1,6-bisphosphate D-glyceraldehyde-3-phosphate-lyase (glycerone-phosphate-forming) (rxn00787_c0), EC 4.1.2.40
   D-Tagatose 1,6-biphosphate <-> Glycerone-phosphate + Glyceraldehyde3-phosphate  (cytosol)
   Genes: NODE_1_101180_100263

lactose and galactose degradation I
1. ATP:D-tagatose-6-phosphate 1-phosphotransferase (rxn02314_c0), EC 2.7.1.11
   ATP + D-Tagatose 6-phosphate -> H+ + ADP + D-Tagatose 1,6-biphosphate  (cytosol)
   Genes: NODE_1_1568970_1567885
2. D-tagatose 1,6-bisphosphate D-glyceraldehyde-3-phosphate-lyase (glycerone-phosphate-forming) (rxn00787_c0), EC 4.1.2.40
   D-Tagatose 1,6-biphosphate <-> Glycerone-phosphate + Glyceraldehyde3-phosphate  (cytosol)
   Genes: NODE_1_101180_100263

N-acetyl-D-galactosamine degradation
1. ATP:D-tagatose-6-phosphate 1-phosphotransferase (rxn02314_c0), EC 2.7.1.11
   ATP + D-Tagatose 6-phosphate -> H+ + ADP + D-Tagatose 1,6-biphosphate  (cytosol)
   Genes: NODE_1_1568970_1567885
2. D-tagatose 1,6-bisphosphate D-glyceraldehyde-3-phosphate-lyase (glycerone-phosphate-forming) (rxn00787_c0), EC 4.1.2.40
   D-Tagatose 1,6-biphosphate <-> Glycerone-phosphate + Glyceraldehyde3-phosphate  (cytosol)
   Genes: NODE_1_101180_100263

D-galactosamine and N-acetyl-D-galactosamine degradation
1. ATP:D-tagatose-6-phosphate 1-phosphotransferase (rxn02314_c0), EC 2.7.1.11
   ATP + D-Tagatose 6-phosphate -> H+ + ADP + D-Tagatose 1,6-biphosphate  (cytosol)
   Genes: NODE_1_1568970_1567885
2. D-tagatose 1,6-bisphosphate D-glyceraldehyde-3-phosphate-lyase (glycerone-phosphate-forming) (rxn00787_c0), EC 4.1.2.40
   D-Tagatose 1,6-biphosphate <-> Glycerone-phosphate + Glyceraldehyde3-phosphate  (cytosol)
   Genes: NODE_1_101180_100263

4-amino-2-methyl-5-diphosphomethylpyrimidine biosynthesis II
1. 5-phosphoribosylamine:diphosphate phospho-alpha-D-ribosyltransferase (glutamate-amidating) (rxn00790_c0), EC 2.4.2.14
   H2O + L-Glutamine + PRPP -> PPi + H+ + L-Glutamate + 5-Phosphoribosylamine  (cytosol)
   Genes: NODE_1_1631223_1629943
2. ATP:4-amino-2-methyl-5-phosphomethylpyrimidine phosphotransferase (rxn03108_c0), EC 2.7.4.7
   H+ + ATP + 4-Amino-5-phosphomethyl-2-methylpyrimidine <-> ADP + 4-Amino-2-methyl-5-diphosphomethylpyrimidine  (cytosol)
   Genes: NODE_1_1202217_1201444

pyrimidine ribonucleosides salvage II
1. Uridine ribohydrolase (rxn00797_c0), EC 3.2.2.3
   H2O + Uridine <-> Uracil + D-Ribose  (cytosol)
   Genes: NODE_1_1364160_1362559 or NODE_1_300960_301811
2. Uridine ribohydrolase (rxn15118_c0), EC 3.2.2.3
   H2O + Uridine <-> Uracil + beta-D-Ribofuranose  (cytosol)
   Genes: NODE_1_1364160_1362559 or NODE_1_300960_301811

pyrimidine ribonucleosides salvage III
1. Uridine ribohydrolase (rxn00797_c0), EC 3.2.2.3
   H2O + Uridine <-> Uracil + D-Ribose  (cytosol)
   Genes: NODE_1_1364160_1362559 or NODE_1_300960_301811
2. Uridine ribohydrolase (rxn15118_c0), EC 3.2.2.3
   H2O + Uridine <-> Uracil + beta-D-Ribofuranose  (cytosol)
   Genes: NODE_1_1364160_1362559 or NODE_1_300960_301811

nitric oxide biosynthesis II (mammals)
1. L-Citrulline:L-aspartate ligase (AMP-forming) (rxn01434_c0), EC 6.3.4.5
   ATP + L-Aspartate + Citrulline -> PPi + 2 H+ + AMP + L-Argininosuccinate  (cytosol)
   Genes: NODE_1_2151304_2150108
2. 2-(Nomega-L-arginino)succinate arginine-lyase (fumarate-forming) (rxn00802_c0), EC 4.3.2.1
   L-Argininosuccinate <-> L-Arginine + Fumarate  (cytosol)
   Genes: NODE_1_2149992_2148625

canavanine biosynthesis
1. L-Citrulline:L-aspartate ligase (AMP-forming) (rxn01434_c0), EC 6.3.4.5
   ATP + L-Aspartate + Citrulline -> PPi + 2 H+ + AMP + L-Argininosuccinate  (cytosol)
   Genes: NODE_1_2151304_2150108
2. 2-(Nomega-L-arginino)succinate arginine-lyase (fumarate-forming) (rxn00802_c0), EC 4.3.2.1
   L-Argininosuccinate <-> L-Arginine + Fumarate  (cytosol)
   Genes: NODE_1_2149992_2148625

spermine and spermidine degradation II
1. putrescine:2-oxoglutarate aminotransferase (rxn00856_c0), EC 2.6.1.82
   2-Oxoglutarate + Putrescine -> L-Glutamate + 4-Aminobutanal  (cytosol)
   Genes: NODE_1_2156407_2157495 or NODE_1_1310203_1308893 or NODE_2_123607_122348
2. rxn05118 (rxn05118_c0), EC 2.6.1.82
   4-Aminobutanal <-> H2O + 1-Pyrroline  (cytosol)
   Genes: NODE_1_2156407_2157495 or NODE_1_1310203_1308893 or NODE_2_123607_122348

AC-BUT-COATRANS
1. Butanoyl-CoA:acetate CoA-transferase (rxn00875_c0), EC 2.8.3.1, 2.8.3.8
   Acetate + Butyryl-CoA <-> Acetyl-CoA + Butyrate  (cytosol)
   Genes: NODE_1_483121_484398 or NODE_1_948447_947167

formaldehyde oxidation VII (THF pathway)
1. 5,10-methylenetetrahydrofolate:NADP+ oxidoreductase (rxn00907_c0), EC 1.5.1.5
   NADP + 5-10-Methylenetetrahydrofolate <-> NADPH + 5-10-Methenyltetrahydrofolate  (cytosol)
   Genes: NODE_1_930074_929238
2. 5,10-Methenyltetrahydrofolate 5-hydrolase(decyclizing) (rxn01211_c0), EC 3.5.4.9
   H2O + 5-10-Methenyltetrahydrofolate <-> H+ + 10-Formyltetrahydrofolate  (cytosol)
   Genes: NODE_1_930074_929238

aldoxime degradation
1. Nicotinamide amidohydrolase (rxn00938_c0), EC 3.5.1.19
   H2O + Nicotinamide -> NH3 + Niacin  (cytosol)

mevalonate degradation
1. (S)-3-hydroxy-3-methylglutaryl-CoA acetoacetate-lyase (acetyl-CoA-forming) (rxn00991_c0), EC 4.1.3.4
   HMG-CoA -> Acetyl-CoA + Acetoacetate  (cytosol)
2. 3-hydroxy-3-(4-methylpent-3-en-1-yl)glutaryl-CoA acetate-lyase (7-methyl-3-oxooct-6-enoyl-CoA-forming) (rxn07879_c0), EC 4.1.3.4
   3-Hydroxy-3-(4-methylpent-3-en-1-yl)glutaryl-CoA <-> Acetate + 7-Methyl-3-oxo-6-octenoyl-CoA  (cytosol)

L-serine biosynthesis II
1. D-Glycerate:NAD+ 2-oxidoreductase (rxn01011_c0), EC 1.1.1.81
   NAD + Glycerate <-> H+ + NADH + Hydroxypyruvate  (cytosol)
   Genes: NODE_1_72770_71934
2. D-Glycerate:NADP+ 2-oxidoreductase (rxn01013_c0), EC 1.1.1.81
   NADP + Glycerate <-> H+ + NADPH + Hydroxypyruvate  (cytosol)
   Genes: NODE_1_72770_71934

L-citrulline degradation
1. Carbamoyl-phosphate:L-ornithine carbamoyltransferase (rxn01019_c0), EC 2.1.3.3
   Carbamoylphosphate + Ornithine <-> Phosphate + H+ + Citrulline  (cytosol)
   Genes: NODE_1_1707382_1706441 and NODE_1_13382_14302

UDP-beta-L-arabinose biosynthesis I (from UDP-alpha-D-xylose)
1. UDP-L-arabinose 4-epimerase (rxn01075_c0), EC 5.1.3.5
   UDP-L-arabinose <-> UDP-xylose  (cytosol)
   Genes: NODE_1_2131352_2132332

L-ascorbate biosynthesis IV (animals, D-glucuronate pathway)
1. L-Gulonate:NADP+ 6-oxidoreductase (rxn01079_c0), EC 1.1.1.19
   NADP + Gulonate <-> H+ + NADPH + Glucuronate  (cytosol)
   Genes: NODE_1_1904079_1902994
2. L-Gulonate:NADP+ 6-oxidoreductase (rxn15212_c0), EC 1.1.1.19
   NADP + Gulonate <-> H+ + NADPH + beta-D-Glucuronic acid  (cytosol)
   Genes: NODE_1_1904079_1902994

PWY-8142
1. L-Gulonate:NADP+ 6-oxidoreductase (rxn01079_c0), EC 1.1.1.19
   NADP + Gulonate <-> H+ + NADPH + Glucuronate  (cytosol)
   Genes: NODE_1_1904079_1902994
2. L-Gulonate:NADP+ 6-oxidoreductase (rxn15212_c0), EC 1.1.1.19
   NADP + Gulonate <-> H+ + NADPH + beta-D-Glucuronic acid  (cytosol)
   Genes: NODE_1_1904079_1902994